Path2Models BMID000000141676: Tyrosine metabolism
Organism: Pasteurella multocida (strain Pm70)
19 reactions and 16 genes.
The model assigns no subsystems; reactions are grouped by the KEGG pathway of their KEGG reaction, so a group may be only a fragment of its pathway. Arrows are two-way because the pipeline did not curate directions.

reaction | equation | compartment | EC | gene rule | PMID
MNXR4910_i: Succinate-semialdehyde:NADP+ oxidoreductase | 2 H(+) + succinate(2-) + NADPH ⇌ 4-oxobutanoate + H2O + NADP(+) | intracellular | 1.2.1.16, 1.2.1.79 | PM1536 | -
MNXR59642_i: 5-carboxymethyl-2-hydroxymuconic-semialdehyde:NADP+ oxidoreductase | H(+) + H(+) + (3E)-5-oxopent-3-ene-1,2,5-tricarboxylate + NADPH ⇌ 5-Carboxymethyl-2-hydroxymuconic semialdehyde + H2O + NADP(+) | intracellular | 1.1.1.312, 1.2.1.45 | PM1530 | -
MNXR56777_i: 3,4-Dihydroxyphenylacetate:oxygen 2,3-oxidoreductase (decyclizing) | H(+) + 5-Carboxymethyl-2-hydroxymuconic semialdehyde ⇌ dioxygen + (3,4-dihydroxyphenyl)acetate | intracellular | 1.13.11.15 | PM1531 | -
MNXR10295_i: 4-hydroxyphenylacetate,NADH:oxygen oxidoreductase (3-hydroxylating) | H2O + (3,4-dihydroxyphenyl)acetate + NAD(+) ⇌ H(+) + NADH(2-) + dioxygen + 4-hydroxyphenylacetate | intracellular | 1.14.14.9 | PM1522 or PM1523 | -
MNXR4909_i: Succinate-semialdehyde:NAD+ oxidoreductase | 2 H(+) + NADH(2-) + succinate(2-) ⇌ 4-oxobutanoate + H2O + NAD(+) | intracellular | 1.2.1.16, 1.2.1.24 | PM1536 | -
MNXR111_i: 3,4-dihydroxyphenylethyleneglycol:NAD+ oxidoreductase | 3,4-dihydroxyphenylethyleneglycol + NAD(+) ⇌ H(+) + NADH(2-) + 3,4-dihydroxymandelaldehyde | intracellular | 1.1.1.1 | PM1453 | -
MNXR15304_i: 3-Hydroxyphenylacetate,NADH:oxygen oxidoreductase (3-hydroxylating) | H2O + (3,4-dihydroxyphenyl)acetate + NAD(+) ⇌ H(+) + NADH(2-) + 3-hydroxyphenylacetate + dioxygen | intracellular | 1.14.14.9 | PM1522 or PM1523 | -
MNXR56603_i: 5-carboxymethyl-2-hydroxymuconic-semialdehyde:NAD+ oxidoreductase | 2 H(+) + NADH(2-) + (3E)-5-oxopent-3-ene-1,2,5-tricarboxylate ⇌ 5-Carboxymethyl-2-hydroxymuconic semialdehyde + H2O + NAD(+) | intracellular | 1.1.1.312, 1.2.1.45, 1.2.1.60 | PM1530 | -
MNXR14134_i: L-Tyrosine:oxygen oxidoreductase (deaminating) | H(+) + H2O + dioxygen + L-tyrosine zwitterion ⇌ H(+) + NH4(+) + 3-(4-hydroxyphenyl)pyruvate + hydrogen peroxide | intracellular | 1.4.3.2 | PM0621 or PM0838 or PM1199 | -
MNXR32524_i: L-tyrosine:2-oxoglutarate aminotransferase | 2-oxoglutarate + L-tyrosine zwitterion ⇌ 3-(4-hydroxyphenyl)pyruvate + L-glutamate | intracellular | 2.6.1.1, 2.6.1.5, 2.6.1.57, 2.6.1.9 | PM0621 or PM0838 or PM1199 | -
MNXR18726_i: L-tyrosine:pyruvate aminotransferase | pyruvate + L-tyrosine zwitterion ⇌ 3-(4-hydroxyphenyl)pyruvate + L-alanine zwitterion | intracellular | 2.6.1.58 | PM0621 or PM0838 or PM1199 | -
MNXR7124_i: L-tyrosine phenol-lyase (deaminating; pyruvate-forming) | H2O + L-tyrosine zwitterion ⇌ NH4(+) + pyruvate + phenol | intracellular | 4.1.99.2 | PM0811 | -
MNXR59271_i: 4-hydroxy-2-oxo-heptandioate succinate semialdehyde-lyase (pyruvate-forming) | 4-oxobutanoate + pyruvate ⇌ 4-hydroxy-2-ketopimelate | intracellular | 4.1.2.-, 4.1.2.n4 | PM1535 | -
MNXR59732_i: R04895 | 2-oxohept-3-enedioate + H2O ⇌ 4-hydroxy-2-ketopimelate | intracellular | 4.2.1.- | PM1534 | -
MNXR59607_i: R04131 | H2O + 2-Oxohept-3-enedioate ⇌ 4-hydroxy-2-ketopimelate | intracellular | 4.2.1.- | PM1534 | -
MNXR59710_i: R04777 | H(+) + CoA + p-Hydroxyphenylacetylglycine ⇌ glycine + 4-Hydroxyphenylacetyl-CoA | intracellular | 2.3.1.- | PM1056 | -
MNXR41530_i: 5-Carboxymethyl-2-hydroxymuconate delta2,delta4-2-oxo,delta3-isomerase | (3E)-5-oxopent-3-ene-1,2,5-tricarboxylate ⇌ 5-Carboxy-2-oxohept-3-enedioate | intracellular | 5.3.3.10 | PM1532 | -
MNXR41531_i: 5-oxopent-3-ene-1,2,5-tricarboxylate carboxy-lyase | H(+) + 5-Carboxy-2-oxohept-3-enedioate ⇌ CO(2) + 2-oxohept-3-enedioate | intracellular | 4.1.1.68 | PM1528 or PM1529 | -
MNXR41433_i: R04134 | 2-oxohept-3-enedioate ⇌ 2-Oxohept-3-enedioate | intracellular | 5.3.3.- | PM1528 or PM1529 | -

Genes: PM1536, PM1453, PM1531, PM1522, PM1523, PM0621, PM0838, PM1199, PM1056, PM0811, PM1532, PM1528, PM1529, PM1534, PM1535, PM1530